PEP-dependent transporter in an organism or community that the file does not name
Subsystem of SRR9220328.asm1 (Gibbons-Lab/2021_microbiome_course_data), a genome-scale metabolic model of an organism or community that the file does not name. It holds 5 reactions and 17 genes.
The model file names no subsystems; reactions are grouped by the subsystem or pathway that their identifiers have in BiGG, VMH, KEGG or MetaCyc, so a group may be only a fragment of its pathway.

1. CELLBpts_2
   Cellobiose [extracellular space] + 2 H+ [cytosol] + Phosphoenolpyruvate [cytosol] → Cellobiose 6 phosphate C12H21O14P [cytosol] + Pyruvate [cytosol]
   Genes: k141_41_250 or (k141_11_67 and k141_48_41) or (k141_1_42 and k141_1_43) or (k141_41_250 and k141_52_46) or (k141_48_21 and k141_48_40 and k141_48_42)

2. DACHpts
   Diacetylchitobiose [extracellular space] + Phosphoenolpyruvate [cytosol] → Diacetylchitobiose-6-phosphate [cytosol] + Pyruvate [cytosol]
   Genes: k141_41_250 and k141_52_47

3. GLCADpts
   Alpha D-glucose [extracellular space] + Phosphoenolpyruvate [cytosol] → Alpha-D-glucose 6 phosphate [cytosol] + Pyruvate [cytosol]
   Genes: k141_56_123 and k141_65_53

4. D-sorbitol transport via PEP:Pyr PTS
   Phosphoenolpyruvate [cytosol] + D-Sorbitol [extracellular space] → Pyruvate [cytosol] + D-Sorbitol 6-phosphate [cytosol]
   Genes: k141_10_10 or k141_10_11 or (k141_38_7 and k141_38_8)

5. TGTpts
   Phosphoenolpyruvate [cytosol] + Tagatose [extracellular space] → Pyruvate [cytosol] + D-Tagatose 6-phosphate [cytosol]
   Genes: k141_10_36